Biosynthesis of amino acids - Xanthomonas sp. CFBP 8445
KEGG pathway xab01230
Organism: Xanthomonas sp. CFBP 8445 (Prokaryotes > Bacteria > other Gammaproteobacteria > Xanthomonas)
The steps and any description are KEGG's general ones. This genome's genes are matched to them by orthology.
Only part of this genome's gene assignments is listed here.
Class: Pathway map

[Lysine biosynthesis, succinyl-DAP pathway, aspartate => lysine (module M00016, complete in this genome)]
1) L-Aspartate => 4-Phospho-L-aspartate. ATP + L-Aspartate <=> ADP + 4-Phospho-L-aspartate (R00480, EC 2.7.2.4). Catalysed by bifunctional aspartokinase / homoserine dehydrogenase 1: thrA (NUG21_11200).
2) 4-Phospho-L-aspartate => L-Aspartate 4-semialdehyde. Reaction R02291.
3) L-Aspartate 4-semialdehyde => (2S,4S)-4-Hydroxy-2,3,4,5-tetrahydrodipicolinate. Reaction R10147.
4) (2S,4S)-4-Hydroxy-2,3,4,5-tetrahydrodipicolinate => 2,3,4,5-Tetrahydrodipicolinate. 2,3,4,5-Tetrahydrodipicolinate + NAD+ + H2O <=> (2S,4S)-4-Hydroxy-2,3,4,5-tetrahydrodipicolinate + NADH + H+ (R04198, EC 1.17.1.8). Catalysed by 4-hydroxy-tetrahydrodipicolinate reductase: dapB (NUG21_11005). Alternatively: 2,3,4,5-Tetrahydrodipicolinate + NADP+ + H2O <=> (2S,4S)-4-Hydroxy-2,3,4,5-tetrahydrodipicolinate + NADPH + H+ (R04199, EC 1.17.1.8). Catalysed by 4-hydroxy-tetrahydrodipicolinate reductase: dapB.
5) 2,3,4,5-Tetrahydrodipicolinate => N-Succinyl-2-L-amino-6-oxoheptanedioate. Succinyl-CoA + 2,3,4,5-Tetrahydrodipicolinate + H2O <=> CoA + N-Succinyl-2-L-amino-6-oxoheptanedioate (R04365, EC 2.3.1.117). Catalysed by 2,3,4,5-tetrahydropyridine-2,6-dicarboxylate N-succinyltransferase: dapD (NUG21_07295).
6) N-Succinyl-2-L-amino-6-oxoheptanedioate => N-Succinyl-LL-2,6-diaminoheptanedioate. Reaction R04475.
7) N-Succinyl-LL-2,6-diaminoheptanedioate => LL-2,6-Diaminoheptanedioate. N-Succinyl-LL-2,6-diaminoheptanedioate + H2O <=> Succinate + LL-2,6-Diaminoheptanedioate (R02734, EC 3.5.1.18). Catalysed by succinyl-diaminopimelate desuccinylase: dapE (NUG21_07320).
8) LL-2,6-Diaminoheptanedioate <=> meso-2,6-Diaminoheptanedioate (R02735, EC 5.1.1.7). Catalysed by diaminopimelate epimerase: dapF (NUG21_04090).
9) meso-2,6-Diaminoheptanedioate => L-Lysine. Reaction R00451.

[Arginine biosynthesis, glutamate => acetylcitrulline => arginine (module M00845, complete in this genome)]
1) L-Glutamate => N-Acetyl-L-glutamate. Acetyl-CoA + L-Glutamate <=> CoA + N-Acetyl-L-glutamate (R00259, EC 2.3.1.1). Catalysed by bifunctional N-acetylglutamate synthase/kinase: NUG21_12490.
2) N-Acetyl-L-glutamate => N-Acetyl-L-glutamate 5-phosphate. ATP + N-Acetyl-L-glutamate <=> ADP + N-Acetyl-L-glutamate 5-phosphate (R02649, EC 2.7.2.8). Catalysed by bifunctional N-acetylglutamate synthase/kinase: NUG21_12490.
3) N-Acetyl-L-glutamate 5-phosphate => N-Acetyl-L-glutamate 5-semialdehyde. N-Acetyl-L-glutamate 5-semialdehyde + Orthophosphate + NADP+ <=> N-Acetyl-L-glutamate 5-phosphate + NADPH + H+ (R03443, EC 1.2.1.38). Catalysed by N-acetyl-gamma-glutamyl-phosphate reductase: argC (NUG21_12480).
4) N-Acetyl-L-glutamate 5-semialdehyde => N-Acetylornithine. Reaction R02283.
5) N-Acetylornithine + Carbamoyl phosphate => N-Acetyl-L-citrulline. Reaction R07245.
6) N-Acetyl-L-citrulline => L-Citrulline. N-Acetyl-L-citrulline + H2O <=> Acetate + L-Citrulline (R09107, EC 3.5.1.16). Catalysed by acetylornithine deacetylase: NUG21_12495.
7) L-Citrulline + L-Aspartate => N-(L-Arginino)succinate. Reaction R01954.
8) N-(L-Arginino)succinate => L-Arginine + Fumarate. N-(L-Arginino)succinate <=> Fumarate + L-Arginine (R01086, EC 4.3.2.1). Catalysed by argininosuccinate lyase: argH (NUG21_12475).

[Pentose phosphate pathway, non-oxidative phase, fructose-6P => ribose-5P (module M00007, complete in this genome)]
1) D-Fructose 6-phosphate + D-Glyceraldehyde 3-phosphate <=> D-Erythrose 4-phosphate + D-Xylulose 5-phosphate (R01067, EC 2.2.1.1). Catalysed by transketolase: tkt (NUG21_05265).
2) D-Erythrose 4-phosphate + D-Fructose 6-phosphate <=> Sedoheptulose 7-phosphate + D-Glyceraldehyde 3-phosphate. Sedoheptulose 7-phosphate + D-Glyceraldehyde 3-phosphate <=> D-Erythrose 4-phosphate + D-Fructose 6-phosphate (R08575, EC 2.2.1.2). Catalysed by transaldolase: tal (NUG21_16500).
3) Sedoheptulose 7-phosphate + D-Glyceraldehyde 3-phosphate <=> D-Ribose 5-phosphate + D-Xylulose 5-phosphate (R01641, EC 2.2.1.1). Catalysed by transketolase: tkt.
4) D-Xylulose 5-phosphate <=> D-Ribulose 5-phosphate. Reaction R01529.
5) D-Ribulose 5-phosphate <=> D-Ribose 5-phosphate. D-Ribose 5-phosphate <=> D-Ribulose 5-phosphate (R01056, EC 5.3.1.6). Catalysed by ribose 5-phosphate isomerase A: rpiA (NUG21_05060); ribose 5-phosphate isomerase B: NUG21_00370.

[Tryptophan biosynthesis, chorismate => tryptophan (module M00023, complete in this genome)]
1) Chorismate => Anthranilate. Chorismate + Ammonia <=> Anthranilate + Pyruvate + H2O (R00985, EC 4.1.3.27). Catalysed by anthranilate synthase component I: trpE (NUG21_19620). Alternatively: Chorismate + L-Glutamine <=> Anthranilate + Pyruvate + L-Glutamate (R00986, EC 4.1.3.27). Catalysed by anthranilate synthase component I: trpE.
2) Anthranilate => N-(5-Phospho-D-ribosyl)anthranilate. Reaction R01073.
3) N-(5-Phospho-D-ribosyl)anthranilate => 1-(2-Carboxyphenylamino)-1-deoxy-D-ribulose 5-phosphate. Reaction R03509.
4) 1-(2-Carboxyphenylamino)-1-deoxy-D-ribulose 5-phosphate => Indoleglycerol phosphate. Reaction R03508.
5) Indoleglycerol phosphate => L-Tryptophan. L-Serine + Indoleglycerol phosphate <=> L-Tryptophan + D-Glyceraldehyde 3-phosphate + H2O (R02722, EC 4.2.1.20). Catalysed by tryptophan synthase alpha chain: trpA (NUG21_13695).

[Citrate cycle, first carbon oxidation, oxaloacetate => 2-oxoglutarate (module M00010, complete in this genome)]
1) Oxaloacetate + Acetyl-CoA => Citrate. Citrate + CoA <=> Acetyl-CoA + H2O + Oxaloacetate (R00351, EC 2.3.3.1, 2.3.3.5). Catalysed by citrate synthase: NUG21_15350; 2-methylcitrate synthase: prpC (NUG21_15335).
2) Citrate => Isocitrate. Citrate <=> cis-Aconitate + H2O (R01325, EC 4.2.1.3). Catalysed by aconitate hydratase 2 / 2-methylisocitrate dehydratase: acnB (NUG21_10890). Then: Isocitrate <=> cis-Aconitate + H2O (R01900, EC 4.2.1.3). Catalysed by aconitate hydratase 2 / 2-methylisocitrate dehydratase: acnB. Alternatively: Citrate <=> Isocitrate (R01324, EC 4.2.1.3). Catalysed by aconitate hydratase 2 / 2-methylisocitrate dehydratase: acnB.
3) Isocitrate => 2-Oxoglutarate. Isocitrate + NADP+ <=> Oxalosuccinate + NADPH + H+ (R01899, EC 1.1.1.42). Catalysed by isocitrate dehydrogenase: NUG21_03335. Then: Oxalosuccinate <=> 2-Oxoglutarate + CO2 (R00268, EC 1.1.1.42). Catalysed by isocitrate dehydrogenase: NUG21_03335. Alternatively: Isocitrate + NADP+ <=> 2-Oxoglutarate + CO2 + NADPH + H+ (R00267, EC 1.1.1.42). Catalysed by isocitrate dehydrogenase: NUG21_03335.

[Phenylalanine biosynthesis, chorismate => phenylpyruvate => phenylalanine (module M00024, complete in this genome)]
1) Chorismate <=> Prephenate (R01715, EC 5.4.99.5). Catalysed by chorismate mutase / prephenate dehydratase: pheA (NUG21_09300).
2) Prephenate => Phenylpyruvate. Prephenate <=> Phenylpyruvate + H2O + CO2 (R01373, EC 4.2.1.51). Catalysed by chorismate mutase / prephenate dehydratase: pheA.
3) Phenylpyruvate => L-Phenylalanine. Reaction R00694.

[Glycolysis, core module involving three-carbon compounds (module M00002, partly present)]
1) Glycerone phosphate <=> D-Glyceraldehyde 3-phosphate. D-Glyceraldehyde 3-phosphate <=> Glycerone phosphate (R01015, EC 5.3.1.1). Catalysed by triosephosphate isomerase (TIM): tpiA (NUG21_13650).
2) D-Glyceraldehyde 3-phosphate <=> 3-Phospho-D-glyceroyl phosphate. D-Glyceraldehyde 3-phosphate + Orthophosphate + NAD+ <=> 3-Phospho-D-glyceroyl phosphate + NADH + H+ (R01061, EC 1.2.1.12). Catalysed by glyceraldehyde 3-phosphate dehydrogenase (phosphorylating): gap (NUG21_05390).
3) 3-Phospho-D-glyceroyl phosphate <=> 3-Phospho-D-glycerate. Reaction R01512.
4) 3-Phospho-D-glycerate <=> 2-Phospho-D-glycerate. 2-Phospho-D-glycerate <=> 3-Phospho-D-glycerate (R01518, EC 5.4.2.11). Catalysed by 2,3-bisphosphoglycerate-dependent phosphoglycerate mutase: gpmA (NUG21_13020).
5) 2-Phospho-D-glycerate <=> Phosphoenolpyruvate. Reaction R00658.
6) Phosphoenolpyruvate => Pyruvate. ATP + Pyruvate <=> ADP + Phosphoenolpyruvate (R00200, EC 2.7.1.40). Catalysed by pyruvate kinase: pyk (NUG21_05425).

[Threonine biosynthesis, aspartate => homoserine => threonine (module M00018, partly present)]
1) L-Aspartate => 4-Phospho-L-aspartate. Reaction R00480 (thrA), as in step 1 of module M00016.
2) 4-Phospho-L-aspartate => L-Aspartate 4-semialdehyde. Reaction R02291.
3) L-Aspartate 4-semialdehyde => L-Homoserine. L-Homoserine + NAD+ <=> L-Aspartate 4-semialdehyde + NADH + H+ (R01773, EC 1.1.1.3). Catalysed by bifunctional aspartokinase / homoserine dehydrogenase 1: thrA. Alternatively: L-Homoserine + NADP+ <=> L-Aspartate 4-semialdehyde + NADPH + H+ (R01775, EC 1.1.1.3). Catalysed by bifunctional aspartokinase / homoserine dehydrogenase 1: thrA.
4) L-Homoserine => O-Phospho-L-homoserine. Reaction R01771.
5) O-Phospho-L-homoserine => L-Threonine. O-Phospho-L-homoserine + H2O <=> L-Threonine + Orthophosphate (R01466, EC 4.2.3.1). Catalysed by threonine synthase: thrC (NUG21_11190).

[Proline biosynthesis, glutamate => proline (module M00015, partly present)]
1) L-Glutamate => L-Glutamyl 5-phosphate. ATP + L-Glutamate <=> ADP + L-Glutamyl 5-phosphate (R00239, EC 2.7.2.11). Catalysed by glutamate 5-kinase: proB (NUG21_12465).
2) L-Glutamyl 5-phosphate => L-Glutamate 5-semialdehyde. Reaction R03313.
3) L-Glutamate 5-semialdehyde => (S)-1-Pyrroline-5-carboxylate. L-Glutamate 5-semialdehyde <=> (S)-1-Pyrroline-5-carboxylate + H2O (R03314). Non-enzymatic.
4) (S)-1-Pyrroline-5-carboxylate => L-Proline. L-Proline + NADP+ <=> (S)-1-Pyrroline-5-carboxylate + NADPH + H+ (R01251, EC 1.5.1.2). Catalysed by pyrroline-5-carboxylate reductase: proC (NUG21_06775).

[Further reactions]
  (S)-2-Acetolactate <=> 3-Hydroxy-3-methyl-2-oxobutanoic acid (R05071, EC 1.1.1.86). Catalysed by ketol-acid reductoisomerase: ilvC (NUG21_04880).
  3-Hydroxy-3-methyl-2-oxobutanoic acid => (R)-2,3-Dihydroxy-3-methylbutanoate. (R)-2,3-Dihydroxy-3-methylbutanoate + NADP+ <=> 3-Hydroxy-3-methyl-2-oxobutanoic acid + NADPH + H+ (R04440, EC 1.1.1.86). Catalysed by ketol-acid reductoisomerase: ilvC.
  (S)-2-Aceto-2-hydroxybutanoate <=> (R)-3-Hydroxy-3-methyl-2-oxopentanoate (R05069, EC 1.1.1.86). Catalysed by ketol-acid reductoisomerase: ilvC.
  (R)-3-Hydroxy-3-methyl-2-oxopentanoate => (R)-2,3-Dihydroxy-3-methylpentanoate. (R)-2,3-Dihydroxy-3-methylpentanoate + NADP+ <=> (R)-3-Hydroxy-3-methyl-2-oxopentanoate + NADPH + H+ (R05068, EC 1.1.1.86). Catalysed by ketol-acid reductoisomerase: ilvC.
  L-Homocysteine => L-Methionine. 5-Methyltetrahydropteroyltri-L-glutamate + L-Homocysteine <=> Tetrahydropteroyltri-L-glutamate + L-Methionine (R04405, EC 2.1.1.14). Catalysed by 5-methyltetrahydropteroyltriglutamate--homocysteine methyltransferase: metE (NUG21_19900).
  2-Dehydro-3-deoxy-D-arabino-heptonate 7-phosphate => 3-Dehydroquinate. 2-Dehydro-3-deoxy-D-arabino-heptonate 7-phosphate <=> 3-Dehydroquinate + Orthophosphate (R03083, EC 4.2.3.4). Catalysed by 3-dehydroquinate synthase: aroB (NUG21_06735).
  3-Dehydroquinate => 3-Dehydroshikimate. 3-Dehydroquinate <=> 3-Dehydroshikimate + H2O (R03084, EC 4.2.1.10). Catalysed by 3-dehydroquinate dehydratase II: aroQ (NUG21_18765).
  Shikimate 3-phosphate => 5-O-(1-Carboxyvinyl)-3-phosphoshikimate. Phosphoenolpyruvate + Shikimate 3-phosphate <=> Orthophosphate + 5-O-(1-Carboxyvinyl)-3-phosphoshikimate (R03460, EC 2.5.1.19). Catalysed by 3-phosphoshikimate 1-carboxyvinyltransferase: aroA (NUG21_09310).
  L-Methionine => S-Adenosyl-L-methionine. Orthophosphate + Diphosphate + S-Adenosyl-L-methionine <=> ATP + L-Methionine + H2O (R00177, EC 2.5.1.6). Catalysed by S-adenosylmethionine synthetase: metK (NUG21_16885).
  N-Acetylornithine => L-Ornithine. N-Acetylornithine + H2O <=> Acetate + L-Ornithine (R00669, EC 3.5.1.16). Catalysed by acetylornithine deacetylase: NUG21_12495.
  L-Arginine => L-Ornithine + Urea. L-Arginine + H2O <=> L-Ornithine + Urea (R00551, EC 3.5.3.1). Catalysed by arginase: rocF (NUG21_19830).
  (R)-2-Methylmalate => 2-Methylmaleate. (R)-2-Methylmalate <=> 2-Methylmaleate + H2O (R03896, EC 4.2.1.35). Catalysed by 3-isopropylmalate/(R)-2-methylmalate dehydratase small subunit: leuD (NUG21_04845).
  2-Methylmaleate => D-erythro-3-Methylmalate. 2-Methylmaleate + H2O <=> D-erythro-3-Methylmalate (R03898, EC 4.2.1.35). Catalysed by 3-isopropylmalate/(R)-2-methylmalate dehydratase small subunit: leuD.
  D-erythro-3-Methylmalate => 2-Oxobutanoate. 2-Oxobutanoate + CO2 + NADH + H+ <=> D-erythro-3-Methylmalate + NAD+ (R00994, EC 1.1.1.85). Catalysed by 3-isopropylmalate dehydrogenase: leuB (NUG21_04840).
  3-Phosphonooxypyruvate <=> O-Phospho-L-serine. O-Phospho-L-serine + 2-Oxoglutarate <=> 3-Phosphonooxypyruvate + L-Glutamate (R04173, EC 2.6.1.52). Catalysed by phosphoserine aminotransferase: serC (NUG21_09295).
  L-Arogenate => L-Phenylalanine. L-Arogenate <=> L-Phenylalanine + H2O + CO2 (R00691, EC 4.2.1.51). Catalysed by chorismate mutase / prephenate dehydratase: pheA.
  D-Ribose 5-phosphate => 5-Phospho-alpha-D-ribose 1-diphosphate. ATP + D-Ribose 5-phosphate <=> AMP + 5-Phospho-alpha-D-ribose 1-diphosphate (R01049, EC 2.7.6.1). Catalysed by ribose-phosphate pyrophosphokinase: NUG21_16265.
  5-Phospho-alpha-D-ribose 1-diphosphate => 1-(5-Phospho-D-ribosyl)-ATP. 1-(5-Phospho-D-ribosyl)-ATP + Diphosphate <=> ATP + 5-Phospho-alpha-D-ribose 1-diphosphate (R01071, EC 2.4.2.17). Catalysed by ATP phosphoribosyltransferase: hisG (NUG21_11160).
  N-(5'-Phospho-D-1'-ribulosylformimino)-5-amino-1-(5''-phospho-D-ribosyl)-4-imidazolecarboxamide => D-erythro-1-(Imidazol-4-yl)glycerol 3-phosphate. N-(5'-Phospho-D-1'-ribulosylformimino)-5-amino-1-(5''-phospho-D-ribosyl)-4-imidazolecarboxamide + L-Glutamine <=> D-erythro-1-(Imidazol-4-yl)glycerol 3-phosphate + 1-(5'-Phosphoribosyl)-5-amino-4-imidazolecarboxamide + L-Glutamate (R04558, EC 4.3.2.10). Catalysed by imidazole glycerol-phosphate synthase subunit HisH: hisH (NUG21_11140).
  D-erythro-1-(Imidazol-4-yl)glycerol 3-phosphate => 3-(Imidazol-4-yl)-2-oxopropyl phosphate. D-erythro-1-(Imidazol-4-yl)glycerol 3-phosphate <=> 3-(Imidazol-4-yl)-2-oxopropyl phosphate + H2O (R03457, EC 4.2.1.19). Catalysed by imidazoleglycerol-phosphate dehydratase / histidinol-phosphatase: hisB (NUG21_11145).
  L-Histidinol phosphate => L-Histidinol. L-Histidinol phosphate + H2O <=> L-Histidinol + Orthophosphate (R03013, EC 3.1.3.15). Catalysed by imidazoleglycerol-phosphate dehydratase / histidinol-phosphatase: hisB.
  alpha-Isopropylmalate => (2R,3S)-3-Isopropylmalate. (2R,3S)-3-Isopropylmalate <=> alpha-Isopropylmalate (R10170, EC 4.2.1.33). Catalysed by 3-isopropylmalate/(R)-2-methylmalate dehydratase small subunit: leuD.
  (2R,3S)-3-Isopropylmalate => 4-Methyl-2-oxopentanoate. (2R,3S)-3-Isopropylmalate + NAD+ <=> 4-Methyl-2-oxopentanoate + CO2 + NADH + H+ (R10052, EC 1.1.1.85). Catalysed by 3-isopropylmalate dehydrogenase: leuB.
  L-Aspartate => L-Asparagine. ATP + L-Aspartate + L-Glutamine + H2O <=> AMP + Diphosphate + L-Asparagine + L-Glutamate (R00578, EC 6.3.5.4). Catalysed by asparagine synthase (glutamine-hydrolysing): NUG21_13110.
  L-Glutamine => L-Glutamate. 2 L-Glutamate + NADP+ <=> L-Glutamine + 2-Oxoglutarate + NADPH + H+ (R00114, EC 1.4.1.13). Catalysed by glutamate synthase (NADPH) large chain: gltB (NUG21_01010).
  2-Oxoglutarate <=> L-Glutamate. L-Alanine + 2-Oxoglutarate <=> Pyruvate + L-Glutamate (R00258, EC 2.6.1.2). Catalysed by alanine-synthesizing transaminase: NUG21_04680.
  (S)-1-Pyrroline-5-carboxylate => L-Proline. L-Proline + NAD+ <=> (S)-1-Pyrroline-5-carboxylate + NADH + H+ (R01248, EC 1.5.1.2). Catalysed by pyrroline-5-carboxylate reductase: proC.
  L-Histidinol => L-Histidine. L-Histidinol + 2 NAD+ + H2O <=> L-Histidine + 2 NADH + 2 H+ (R01158, EC 1.1.1.23). Catalysed by histidinol dehydrogenase: hisD (NUG21_11155).

[Modules complete in this genome]
  Shikimate pathway, phosphoenolpyruvate + erythrose-4P => chorismate (M00022)
  Tryptophan biosynthesis, chorismate => tryptophan (M00023)
  Phenylalanine biosynthesis, chorismate => phenylpyruvate => phenylalanine (M00024)
  Histidine biosynthesis, PRPP => histidine (M00026)
  Citrate cycle, first carbon oxidation, oxaloacetate => 2-oxoglutarate (M00010)
  PRPP biosynthesis, ribose-5P => PRPP (M00005)
  Pentose phosphate pathway, non-oxidative phase, fructose-6P => ribose-5P (M00007)
  Lysine biosynthesis, succinyl-DAP pathway, aspartate => lysine (M00016)
  Isoleucine biosynthesis, threonine => 2-oxobutanoate => isoleucine (M00570)
  Leucine biosynthesis, 2-oxoisovalerate => 2-oxoisocaproate (M00432)
  Arginine biosynthesis, glutamate => acetylcitrulline => arginine (M00845)
